Tyrosine metabolism - Acinetobacter sp. Z1
KEGG pathway acik00350
Organism: Acinetobacter sp. Z1 (Prokaryotes > Bacteria > other Gammaproteobacteria > Acinetobacter)
Derived from the reference map by orthology, which does not show that the pathway is active here.
Only part of this genome's gene assignments is listed here.
Class: Metabolism > Amino acid metabolism

[Reactions]
* L-Tyrosine <=> 3-(4-Hydroxyphenyl)pyruvate. L-Tyrosine + 2-Oxoglutarate <=> 3-(4-Hydroxyphenyl)pyruvate + L-Glutamate (R00734, EC 2.6.1.9). Catalysed by histidinol-phosphate aminotransferase: hisC (NGC85_13480).
* 4-Maleylacetoacetate <=> 4-Fumarylacetoacetate (R03181, EC 5.2.1.2). Catalysed by maleylacetoacetate isomerase: maiA (NGC85_07475).
* 4-Fumarylacetoacetate => Acetoacetate + Fumarate. Acetoacetate + Fumarate <=> 4-Fumarylacetoacetate + H2O (R01364, EC 3.7.1.2). Catalysed by fumarylacetoacetase: fahA (NGC85_07480).
